Path2Models BMID000000141117: Reactions with no subsystem (part 6 of 6)
Organism: Xanthomonas campestris pv. campestris (strain B100)
902 reactions and 671 genes.

750. MNXR22392_i
   H(+) + H2O + L-dehydroascorbate ⇌ dehydroascorbate (bicyclic form)  (intracellular)

751. MNXR22391_i
   H(+) + 2,3-diketogulonate ⇌ dehydroascorbate (bicyclic form)  (intracellular)

752. MNXR22393_i
   3 H(+) + L-threonate + oxalate(2-) ⇌ hydrogen peroxide + dehydroascorbate (bicyclic form)  (intracellular)

753. MNXR22397_i
   3 H(+) + cyclic-2,3-O-oxalyl-L-threonate ⇌ dehydroascorbate (bicyclic form)  (intracellular)

754. MNXR57101_i, EC 2.7.6.2
   H(+) + AMP + Thiamine diphosphate ⇌ ATP + thiamine(1+)  (intracellular)

755. MNXR5103_i, EC 2.7.1.89
   H(+) + thiamine(1+) monophosphate(2-) + ADP ⇌ ATP + thiamine(1+)  (intracellular)

756. MNXR5047_i, EC 3.1.3.2
   H2O + thiamine(1+) monophosphate(2-) ⇌ thiamine(1+) + phosphate  (intracellular)
   Genes: MetaCyc_GHW4_4445_MONOMER or MetaCyc_GHW4_4566_MONOMER or MetaCyc_GHW4_2611_MONOMER or MetaCyc_GHW4_3677_MONOMER

757. MNXR62024_i, EC 1.3.8.-
   H(+) + isobutyryl-CoA + FAD ⇌ H(+) + FADH2 + methylacrylyl-CoA  (intracellular)
   Genes: MetaCyc_GHW4_3106_MONOMER

758. MNXR62029_i, EC 4.2.1.17
   H2O + methylacrylyl-CoA ⇌ 3-hydroxy-2-methylpropanoyl-CoA(4-)  (intracellular)
   Genes: MetaCyc_GHW4_2166_MONOMER or MetaCyc_GHW4_2190_MONOMER or MetaCyc_GHW4_2786_MONOMER or MetaCyc_GHW4_3104_MONOMER or MetaCyc_GHW4_3105_MONOMER or MetaCyc_GHW4_3625_MONOMER

759. 3-Hydroxy-2-methylpropanoyl-CoA hydrolase (MNXR5724_i), EC 3.1.2.4
   H(+) + CoA + 3-hydroxy-2-isobutyrate ⇌ 3-hydroxy-2-methylpropanoyl-CoA(4-) + H2O  (intracellular)
   Genes: MetaCyc_GHW4_3104_MONOMER

760. 3'-phosphoadenylyl-sulfate:choline sulfotransferase (MNXR8344_i), EC 2.8.2.6
   H(+) + choline sulfate + adenosine 3',5'-bisphosphate ⇌ 3'-phosphoadenosine-5'-phosphosulfate + choline  (intracellular)
   Genes: xccb100_1242

761. 3'-Phosphoadenylylsulfate:phenol sulfotransferase (MNXR58524_i), EC 2.8.2.1
   phenol + 3'-phosphoadenosine-5'-phosphosulfate ⇌ aryl sulfate + adenosine 3',5'-bisphosphate  (intracellular)
   Genes: xccb100_1242

762. 3'-Phosphoadenylyl-sulfate:benzenamine N-sulfotransferase (MNXR10696_i), EC 2.8.2.3
   H(+) + adenosine 3',5'-bisphosphate + benzenamine sulfate(1-) ⇌ 3'-phosphoadenosine-5'-phosphosulfate + aniline  (intracellular)
   Genes: xccb100_1242

763. MNXR24752_i, EC 3.1.1.1
   H(+) + methanol + salicylate ⇌ methyl salicylate + H2O  (intracellular)
   Genes: MetaCyc_GHW4_1375_MONOMER or MetaCyc_GHW4_416_MONOMER or MetaCyc_GHW4_696_MONOMER or MetaCyc_GHW4_1036_MONOMER

764. MNXR62209_i, EC 3.1.1.1
   H2O + methyl (-)-jasmonate ⇌ H(+) + methanol + jasmonate  (intracellular)
   Genes: MetaCyc_GHW4_1375_MONOMER or MetaCyc_GHW4_416_MONOMER or MetaCyc_GHW4_696_MONOMER or MetaCyc_GHW4_1036_MONOMER

765. MNXR21002_i, EC 3.1.1.1
   H(+) + methanol + indole-3-acetate ⇌ methyl indole-3-acetate + H2O  (intracellular)
   Genes: MetaCyc_GHW4_1375_MONOMER or MetaCyc_GHW4_416_MONOMER or MetaCyc_GHW4_696_MONOMER or MetaCyc_GHW4_1036_MONOMER

766. Bromochloromethane halidohydrolase (MNXR6753_i), EC 3.8.1.1
   H2O + bromochloromethane ⇌ 2 H(+) + Cl(-) + formaldehyde + bromide  (intracellular)
   Genes: MetaCyc_GHW4_4290_MONOMER

767. R05391 (MNXR16061_i), EC 5.5.1.7
   3-chloro-cis,cis-muconate(2-) ⇌ 4-carboxylatomethylenebut-2-en-4-olide + Cl(-)  (intracellular)
   Genes: MetaCyc_GHW4_4079_MONOMER

768. MNXR18699_i, EC 4.5.1.-
   H(+) + 3,5-dichloro-2-methyl-muconolactone ⇌ Cl(-) + 3-chloro-2-methyl-dienelactone  (intracellular)

769. MNXR10796_i
   H2O + 3-chloro-2-methyl-dienelactone ⇌ 3 H(+) + 3-chloro-2-methyl-maleylacetate  (intracellular)

770. MNXR20884_i
   H(+) + 2-oxo-2H-pyran-4,6-dicarboxylate + Cl(-) ⇌ 6-chloro-2-hydroxy-4-carboxymuconate-6-semialdehyde  (intracellular)

771. chloride:hydrogen-peroxide oxidoreductase (MNXR56638_i), EC 1.11.1.10, 1.11.1.-
   2 H2O + chloride salt ⇌ H(+) + hydrogen peroxide + A + Cl(-)  (intracellular)
   Genes: MetaCyc_GHW4_1326_MONOMER or MetaCyc_GHW4_2046_MONOMER

772. MNXR61712_i, EC 3.2.1.52
   an N-acetyl-β-D-hexosaminide + H2O ⇌ an N-acetyl-β-D-hexosamine + A  (intracellular)
   Genes: MetaCyc_GHW4_1288_MONOMER or MetaCyc_GHW4_3084_MONOMER

773. MNXR61703_i, EC 3.2.1.25
   H2O + beta-D-mannoside ⇌ beta-D-mannose + A  (intracellular)
   Genes: MetaCyc_GHW4_1038_MONOMER or MetaCyc_GHW4_1287_MONOMER

774. MNXR61702_i, EC 3.2.1.24
   A + alpha-D-mannose ⇌ H2O + alpha-D-mannoside  (intracellular)
   Genes: MetaCyc_GHW4_1284_MONOMER

775. MNXR62026_i, EC 2.1.2.9
   (6S)-5,6,7,8-tetrahydrofolate + N-formylmethionyl-tRNA(fMet) ⇌ 10-formyltetrahydrofolate(2-) + L-methionyl-tRNA(fMet)  (intracellular)
   Genes: MetaCyc_GHW4_4017_MONOMER

776. MNXR61487_i, EC 2.1.1.63
   a DNA containing 6-O-methylguanine + peptidyl-cysteine ⇌ DNA (without 6-O-methylguanine) + a protein-S-methyl-L-cysteine  (intracellular)
   Genes: MetaCyc_GHW4_1609_MONOMER or MetaCyc_GHW4_1534_MONOMER or MetaCyc_GHW4_1535_MONOMER

777. MNXR23192_i
   H(+) + HSO(3)(-) ⇌ HSO(3)(-)  (intracellular)

778. 3-isopropylmalate dehydratase (MNXR6217_i), EC 4.2.1.33
   (2S)-2-isopropylmalate(2-) ⇌ (2R,3S)-3-isopropylmalate(2-)  (intracellular)
   Genes: xccb100_0866 or xccb100_0867 or MetaCyc_GHW4_884_MONOMER or MetaCyc_GHW4_885_MONOMER

779. MNXR61814_i, EC 3.4.24.75
   a fragment of peptidoglycan with cleaved pentaglycine bridge ⇌ a peptidoglycan with pentaglycine bridge  (intracellular)
   Genes: MetaCyc_GHW4_993_MONOMER

780. MNXR49336_i, EC 5.2.1.8
   peptidylproline (ω = 180) ⇌ peptidylproline (ω = 0)  (intracellular)
   Genes: MetaCyc_GHW4_1562_MONOMER or MetaCyc_GHW4_3505_MONOMER or MetaCyc_GHW4_4354_MONOMER or MetaCyc_GHW4_1605_MONOMER or MetaCyc_GHW4_2440_MONOMER or MetaCyc_GHW4_2785_MONOMER or MetaCyc_GHW4_2831_MONOMER or MetaCyc_GHW4_3054_MONOMER or MetaCyc_GHW4_3446_MONOMER or MetaCyc_GHW4_3641_MONOMER

781. MNXR22554_i, EC 3.5.3.1
   H(+) + urea + L-canaline ⇌ L-canavanine + H2O  (intracellular)
   Genes: MetaCyc_GHW4_4209_MONOMER

782. RXN-14026
   CMP + H2O ⇌ cytidine + phosphate  (intracellular)
   Genes: MetaCyc_GHW4_2773_MONOMER

783. MNXR20037_i, EC 5.3.3.14
   a cis-Δ3-decenoyl-[acp] ⇌ a trans-Δ2-decenoyl-[acp]  (intracellular)

784. MNXR20571_i, EC 5.1.3.8
   an N-acyl-D-mannosamine ⇌ an N-acyl-D-glucosamine  (intracellular)
   Genes: MetaCyc_GHW4_2823_MONOMER

785. MNXR2316_i, EC 6.3.3.2
   (6R)-5,10-methenyltetrahydrofolate + ADP + phosphate ⇌ (6S)-5-formyltetrahydrofolate(2-) + ATP  (intracellular)
   Genes: MetaCyc_GHW4_943_MONOMER

786. MNXR24138_i, EC 4.2.99.18
   a DNA containing a apyrimidinic site ⇌ a damaged DNA pyrimidine  (intracellular)
   Genes: MetaCyc_GHW4_2788_MONOMER

787. MNXR20028_i, EC 4.2.99.18
   a 3'-terminal unsaturated sugar + a 5'-phosphopolynucleotide ⇌ a DNA containing abasic site  (intracellular)
   Genes: MetaCyc_GHW4_2788_MONOMER

788. MNXR9190_i, EC 5.4.99.25
   a tRNA pseudouridine55 ⇌ a tRNA uridine55  (intracellular)
   Genes: MetaCyc_GHW4_4511_MONOMER

789. MNXR20038_i, EC 5.3.4.1
   a protein with correct disulfide bonds ⇌ a protein with incorrect disulfide bonds  (intracellular)
   Genes: MetaCyc_GHW4_3784_MONOMER or MetaCyc_GHW4_4097_MONOMER

790. MNXR61729_i, EC 3.2.1.89
   H2O + a plant arabinogalactan type I ⇌ a galactotetraose  (intracellular)
   Genes: MetaCyc_GHW4_614_MONOMER or MetaCyc_GHW4_3110_MONOMER

791. MNXR24194_i, EC 5.99.1.-
   a DNA segment ⇌ a DNA segment in reverse orientation  (intracellular)
   Genes: MetaCyc_GHW4_2595_MONOMER or MetaCyc_GHW4_2663_MONOMER

792. MNXR24217_i, EC 3.2.1.-
   a peptidoglycan polymer ⇌ a peptidoglycan polymer with GlcNAc end + a peptidoglycan polymer with 1,6-anhydromuropeptide end  (intracellular)
   Genes: MetaCyc_GHW4_1631_MONOMER or MetaCyc_GHW4_1882_MONOMER or MetaCyc_GHW4_3444_MONOMER or MetaCyc_GHW4_4474_MONOMER

793. MNXR37344_i, EC 3.1.3.25
   H2O + myo-inositol monophosphate ⇌ myo-inositol + phosphate  (intracellular)
   Genes: MetaCyc_GHW4_1937_MONOMER

794. MNXR58022_i, EC 3.1.3.25
   H2O + 1D-myo-inositol 6-phosphate(2-) ⇌ myo-inositol + phosphate  (intracellular)

795. MNXR62244_i, EC 3.1.3.25
   myo-inositol + phosphate ⇌ 1D-myo-inositol (5)-monophosphate + H2O  (intracellular)

796. MNXR63326_i
   H2O + 1D-myo-inositol (2) monophosphate ⇌ myo-inositol + phosphate  (intracellular)

797. MNXR24206_i, EC 2.7.7.-
   an insertion sequence element IS30 ⇌ an insertion sequence IS30 with integrated transposon  (intracellular)
   Genes: MetaCyc_GHW4_2419_MONOMER or MetaCyc_GHW4_2447_MONOMER or MetaCyc_GHW4_2702_MONOMER or MetaCyc_GHW4_2719_MONOMER or MetaCyc_GHW4_4336_MONOMER or MetaCyc_GHW4_4451_MONOMER

798. MNXR63871_i
   ADP + single-stranded DNA + phosphate ⇌ a supercoiled duplex DNA + ATP  (intracellular)
   Genes: MetaCyc_GHW4_970_MONOMER or MetaCyc_GHW4_1246_MONOMER or MetaCyc_GHW4_2488_MONOMER or MetaCyc_GHW4_2925_MONOMER or MetaCyc_GHW4_4235_MONOMER or MetaCyc_GHW4_4450_MONOMER

799. MNXR2850_i, EC 5.3.1.12
   D-galacturonate ⇌ D-tagaturonate  (intracellular)
   Genes: MetaCyc_GHW4_4427_MONOMER

800. MNXR24228_i, EC 3.5.1.28
   GlcNAc-1,6-anhMurNAc-L-Ala-γ-D-Glu-DAP-D-Ala + H2O ⇌ N-acetyl-β-D-glucosamine(anhydrous)-N-acetylmuramate + L-alanyl-gamma-D-glutamyl-meso-diaminopimelate-D-alanine  (intracellular)
   Genes: MetaCyc_GHW4_3444_MONOMER or MetaCyc_GHW4_1915_MONOMER or MetaCyc_GHW4_2554_MONOMER or MetaCyc_GHW4_2781_MONOMER or MetaCyc_GHW4_4077_MONOMER

801. MNXR63890_i, EC 3.2.1.52
   N-acetyl-beta-D-glucosamine + 1,6-anhydro-N-acetyl-beta-muramate ⇌ N-acetyl-β-D-glucosamine(anhydrous)-N-acetylmuramate + H2O  (intracellular)
   Genes: MetaCyc_GHW4_1288_MONOMER or MetaCyc_GHW4_3084_MONOMER

802. MNXR32942_i, EC 5.3.1.5
   aldehydo-D-xylose ⇌ D-xylulose  (intracellular)
   Genes: MetaCyc_GHW4_2559_MONOMER or MetaCyc_GHW4_4403_MONOMER

803. MNXR5372_i, EC 2.7.1.17
   H(+) + D-xylulose 5-phosphate(2-) + ADP ⇌ ATP + D-xylulose  (intracellular)
   Genes: MetaCyc_GHW4_2560_MONOMER

804. MNXR20632_i, EC 2.7.11.5
   a phosphorylated isocitrate dehydrogenase + ADP ⇌ an isocitrate dehydrogenase + ATP  (intracellular)
   Genes: MetaCyc_GHW4_4050_MONOMER

805. MNXR19809_i, EC 3.2.1.99
   a (1->5)-α-L-arabinan oligosaccharide ⇌ an L-arabinan + H2O  (intracellular)

806. MNXR61838_i, EC 5.99.1.3
   ATP + double-stranded DNA ⇌ a negatively supercoiled DNA + ADP + phosphate  (intracellular)
   Genes: MetaCyc_GHW4_4_MONOMER or MetaCyc_GHW4_2746_MONOMER

807. MNXR20040_i, EC 5.99.1.2
   a negatively supercoiled DNA ⇌ a relaxed DNA  (intracellular)
   Genes: MetaCyc_GHW4_2622_MONOMER or MetaCyc_GHW4_2964_MONOMER or MetaCyc_GHW4_39_MONOMER or MetaCyc_GHW4_2465_MONOMER or MetaCyc_GHW4_4024_MONOMER

808. ATP:1,6-anhydro-N-acetylmuramate 6-phosphotransferase (MNXR726_i), EC 2.7.1.170
   H2O + 1,6-anhydro-N-acetyl-beta-muramate + ATP ⇌ H(+) + N-acetyl-beta-muramate 6-phosphate + ADP  (intracellular)
   Genes: MetaCyc_GHW4_4120_MONOMER

809. MNXR63873_i, EC 2.7.7.-
   single-stranded DNA ⇌ a short RNA Segment  (intracellular)
   Genes: MetaCyc_GHW4_4094_MONOMER

810. MNXR61653_i, EC 3.1.26.11
   H2O + a tRNA precursor ⇌ mature tRNA + a single-stranded oligoribonucleotide  (intracellular)
   Genes: MetaCyc_GHW4_3434_MONOMER

811. MNXR62415_i, EC 3.2.1.52
   H2O + an N-acetyl-D-galactosalaminyl-[glycoprotein] ⇌ Polysaccharide + N-acetyl-beta-D-galactosamine  (intracellular)
   Genes: MetaCyc_GHW4_1288_MONOMER or MetaCyc_GHW4_3084_MONOMER

812. 4-hydroxy-3-methoxycinnamoyl-sugar hydrolase (MNXR60385_i), EC 3.1.1.73
   2 H(+) + Polysaccharide + ferulate ⇌ feruloyl-polysaccharide + H2O  (intracellular)
   Genes: MetaCyc_GHW4_4425_MONOMER

813. ATP:D-hexose 6-phosphotransferase (MNXR11794_i), EC 2.7.1.1
   H(+) + D-hexose 6-phosphate + ADP ⇌ D-hexose + ATP  (intracellular)
   Genes: MetaCyc_GHW4_1234_MONOMER or MetaCyc_GHW4_1293_MONOMER or MetaCyc_GHW4_2083_MONOMER

814. MNXR19323_i, EC 3.1.1.25
   H2O + gamma-butyrolactone ⇌ 2 H(+) + a 4-hydroxyacid  (intracellular)
   Genes: MetaCyc_GHW4_2571_MONOMER

815. MNXR61953_i, EC 3.1.1.25
   H(+) + D-galactonate ⇌ D-glucono-1,4-lactone + H2O  (intracellular)
   Genes: MetaCyc_GHW4_2571_MONOMER

816. MNXR24139_i, EC 3.2.2.23
   an AP(apurinic or apyrimidinic) site created by glycosylic bond cleavage ⇌ a damaged DNA (purine or pyrimidine)  (intracellular)
   Genes: MetaCyc_GHW4_683_MONOMER or MetaCyc_GHW4_4464_MONOMER

817. beta-Lactamhydrolase (MNXR37040_i), EC 3.5.2.6
   beta-lactam + H2O ⇌ a substituted β-amino acid  (intracellular)
   Genes: MetaCyc_GHW4_1180_MONOMER or MetaCyc_GHW4_1307_MONOMER or MetaCyc_GHW4_1552_MONOMER

818. MNXR49662_i, EC 3.2.1.4
   cellodextrin ⇌ cellulose + H2O  (intracellular)
   Genes: MetaCyc_GHW4_834_MONOMER or MetaCyc_GHW4_835_MONOMER or MetaCyc_GHW4_29_MONOMER or MetaCyc_GHW4_30_MONOMER or MetaCyc_GHW4_31_MONOMER or MetaCyc_GHW4_689_MONOMER or MetaCyc_GHW4_2540_MONOMER

819. MNXR62578_i, EC 3.2.1.-
   maltotetraose ⇌ cellulose + H2O  (intracellular)

820. MNXR20164_i, EC 4.2.1.106
   3-oxo-Δ4-cholyl-CoA ⇌ 3-oxo-Δ4,6-cholyl-CoA + H2O  (intracellular)

821. MNXR61727_i, EC 3.2.1.8
   H2O + a (1→4)-β-D-xylan ⇌ xylotetraose  (intracellular)
   Genes: MetaCyc_GHW4_1182_MONOMER or MetaCyc_GHW4_4425_MONOMER or MetaCyc_GHW4_4428_MONOMER

822. MNXR61705_i, EC 3.2.1.37
   H2O + xylotetraose ⇌ beta-D-xylose  (intracellular)
   Genes: MetaCyc_GHW4_168_MONOMER or MetaCyc_GHW4_3227_MONOMER or MetaCyc_GHW4_4263_MONOMER or MetaCyc_GHW4_4364_MONOMER or MetaCyc_GHW4_4408_MONOMER or MetaCyc_GHW4_4432_MONOMER

823. MNXR63918_i, EC 3.1.2.-
   H2O + 3-trans,5-cis-tetradecadienoyl-CoA ⇌ H(+) + CoA + 3-trans,5-cis-tetradecadienoate  (intracellular)
   Genes: MetaCyc_GHW4_3260_MONOMER or MetaCyc_GHW4_3657_MONOMER

824. MNXR19964_i, EC 3.5.1.98
   N(6)-acetyl-L-lysine zwitterion + a deacetylated histone ⇌ an acetylated histone  (intracellular)
   Genes: MetaCyc_GHW4_3639_MONOMER

825. MNXR24216_i, EC 3.2.2.20
   3-methyladenine + a DNA containing a purinic site ⇌ a DNA with alkylated adenine + H2O  (intracellular)
   Genes: MetaCyc_GHW4_1437_MONOMER

826. MNXR23441_i
   6 H(+) + 5-hydroxy-6-methylpyridine-3,4-dicarboxylate ⇌ 5-formyl-3-hydroxy-2-methylpyidine-4-carboxylate + H2O  (intracellular)

827. MNXR23442_i
   H(+) + 4-pyridoxate ⇌ 5-formyl-3-hydroxy-2-methylpyidine-4-carboxylate  (intracellular)

828. D-arabinose-5-phosphate aldose-ketose-isomerase (MNXR300_i), EC 5.3.1.13
   D-arabinose 5-phosphate ⇌ D-ribulose 5-phosphate(2-)  (intracellular)
   Genes: MetaCyc_GHW4_1389_MONOMER

829. MNXR62606_i, EC 3.1.1.29
   H2O + Asn-tRNA(Asn) ⇌ 2 H(+) + L-asparagine zwitterion + tRNA(Asn)  (intracellular)
   Genes: MetaCyc_GHW4_3557_MONOMER

830. RXN-14006
   S-methyl-5-thio-D-ribulose 1-phosphate(2-) ⇌ 1-methylthio-xylulose 5-phosphate: C6H11O7PS  (intracellular)

831. MNXR61689_i, EC 3.2.1.14
   H2O + chitin ⇌ chitodextrin  (intracellular)
   Genes: MetaCyc_GHW4_1289_MONOMER

832. MNXR62643_i, EC 3.2.1.14
   H2O + chitodextrin ⇌ N,N'-diacetylchitobiose  (intracellular)
   Genes: MetaCyc_GHW4_1289_MONOMER

833. MNXR62645_i, EC 3.2.1.52
   H2O + beta-D-GlcpNAc-(1->4)-beta-D-GlcpNAc-(1->4)-beta-D-GlcpNAc ⇌ N-acetyl-D-glucosamine + N,N'-diacetylchitobiose  (intracellular)
   Genes: MetaCyc_GHW4_1288_MONOMER or MetaCyc_GHW4_3084_MONOMER

834. MNXR62644_i, EC 3.2.1.14
   H2O + chitodextrin ⇌ beta-D-GlcpNAc-(1->4)-beta-D-GlcpNAc-(1->4)-beta-D-GlcpNAc  (intracellular)
   Genes: MetaCyc_GHW4_1289_MONOMER

835. MNXR55552_i, EC 2.7.6.5
   H(+) + guanosine 3',5'-bis(diphosphate) + AMP ⇌ ATP + GDP(2-)  (intracellular)
   Genes: MetaCyc_GHW4_960_MONOMER or MetaCyc_GHW4_1241_MONOMER

836. MNXR63988_i, EC 1.17.4.-
   H2O + dGDP + an oxidized NrdH glutaredoxin-like protein ⇌ GDP(2-) + a reduced NrdH glutaredoxin-like protein  (intracellular)

837. MNXR63987_i, EC 1.17.4.-
   H2O + dADP + an oxidized NrdH glutaredoxin-like protein ⇌ ADP + a reduced NrdH glutaredoxin-like protein  (intracellular)

838. MNXR62119_i, EC 1.17.4.-
   CDP + an oxidized NrdH glutaredoxin-like protein ⇌ H2O + dCDP + a reduced NrdH glutaredoxin-like protein  (intracellular)

839. MNXR63986_i, EC 1.17.4.-
   UDP + a reduced NrdH glutaredoxin-like protein ⇌ H2O + dUDP + an oxidized NrdH glutaredoxin-like protein  (intracellular)

840. RXN-14063
   adenosylcobinamide + GTP ⇌ adenosylcobinamide phosphate(1-) + GDP(2-) + H(+)  (intracellular)

841. MNXR61609_i, EC 2.7.1.156
   H(+) + a purine diphosphate + adenosylcobinamide phosphate(1-) ⇌ a purine triphosphate + adenosylcobinamide  (intracellular)
   Genes: MetaCyc_GHW4_1159_MONOMER

842. MNXR19655_i, EC 3.1.22.4
   DNA combined with exogenous DNA to form a recombinational junction ⇌ resolution of recombinational junction formation of two intact strands  (intracellular)
   Genes: MetaCyc_GHW4_1194_MONOMER

843. MNXR11325_i, EC 2.7.8.26
   H(+) + GMP(3-) + adenosylcobalamin 5'-phosphate ⇌ adenosylcobinamide-GDP + alpha-ribazole 5'-phosphate(2-)  (intracellular)
   Genes: MetaCyc_GHW4_1162_MONOMER

844. MNXR9339_i, EC 3.1.3.73
   H2O + adenosylcobalamin 5'-phosphate ⇌ adenosylcobalamin + phosphate  (intracellular)
   Genes: MetaCyc_GHW4_1161_MONOMER

845. MNXR21557_i, EC 3.2.1.166
   heparan sulfate containing a glucuronate--N,3-O-disulfo-D-glucosamine disaccharide ⇌ short heparan sulfate fragments  (intracellular)
   Genes: MetaCyc_GHW4_3129_MONOMER

846. MNXR19906_i, EC 3.4.21.88
   cleaved repressor LexA ⇌ repressor LexA  (intracellular)
   Genes: MetaCyc_GHW4_2596_MONOMER or MetaCyc_GHW4_3314_MONOMER

847. MNXR62102_i, EC 2.5.1.17
   ATP + cob(I)yrinate a,c-diamide ⇌ adenosylcob(III)yrinate a,c-diamide + triphosphate(4-)  (intracellular)
   Genes: MetaCyc_GHW4_1154_MONOMER

848. MNXR26369_i, EC 6.3.2.10
   H(+) + UDP-N-acetylmuramoyl-L-alanyl-gamma-D-glutamyl-L-lysyl-D-alanyl-D-alanine(3-) + ADP + phosphate ⇌ ATP + D-alanyl-D-alanine + UDP-N-acetylmuramoyl-L-alanyl-D-gamma-glutamyl-L-lysine(3-)  (intracellular)
   Genes: MetaCyc_GHW4_3717_MONOMER

849. MNXR21182_i
   4 H2O + 2 a peptidoglycan dimer (mycobacteria) ⇌ H(+) + a peptidoglycan with D,D cross-links (mycobacteria) + 4 D-alanine zwitterion + ω, mono-trans,octa-cis-decaprenyl diphosphate  (intracellular)
   Genes: MetaCyc_GHW4_976_MONOMER

850. MNXR21372_i, EC 2.4.1.-
   H(+) + ω, mono-trans,octa-cis-decaprenyl diphosphate + a peptidoglycan dimer (mycobacteria) ⇌ 2 N-acetylglucosamine--N-acetylmuramyl-(pentapeptide) pyrophosphoryl-decaprenol  (intracellular)
   Genes: MetaCyc_GHW4_1244_MONOMER

851. MNXR62270_i, EC 2.4.1.227
   H(+) + N-acetylglucosamine--N-acetylmuramyl-(pentapeptide) pyrophosphoryl-decaprenol + UDP ⇌ N-acetylmuramoyl-pentapeptide-diphospho-decaprenol + UDP-N-acetyl-alpha-D-glucosamine(2-)  (intracellular)
   Genes: MetaCyc_GHW4_3714_MONOMER

852. MNXR62269_i, EC 2.7.8.-
   UDP-N-acetylmuramoyl-L-alanyl-D-glutamyl-6-carboxy-L-lysyl-D-alanyl-D-alanine + trans,octacis-decaprenyl phosphate ⇌ N-acetylmuramoyl-pentapeptide-diphospho-decaprenol + UMP(2-)  (intracellular)
   Genes: MetaCyc_GHW4_3716_MONOMER

853. RXN-14025
   UMP(2-) + H2O ⇌ uridine + phosphate  (intracellular)
   Genes: MetaCyc_GHW4_2773_MONOMER

854. MNXR37391_i, EC 2.7.8.13
   ditrans,octacis-undecaprenyl phosphate + UDP-N-acetylmuramoyl-L-alanyl-γ-D-glutamyl-L-lysyl-D-alanine ⇌ N-acetylmuramoyl-L-alanyl-γ-D-glutamyl-L-lysyl- D-alanyl-diphosphoundecaprenol + UMP(2-)  (intracellular)
   Genes: MetaCyc_GHW4_3716_MONOMER

855. MNXR62354_i, EC 2.4.1.227
   H(+) + N-acetylmuramoyl-L-alanyl-D-glutamyl-L-lysyl-D-alanine-diphosphoundecaprenyl-N-acetylglucosamine + UDP ⇌ N-acetylmuramoyl-L-alanyl-γ-D-glutamyl-L-lysyl- D-alanyl-diphosphoundecaprenol + UDP-N-acetyl-alpha-D-glucosamine(2-)  (intracellular)
   Genes: MetaCyc_GHW4_3714_MONOMER

856. MNXR36198_i, EC 2.7.8.13
   UDP-N-acetylmuramoyl-L-alanyl-gamma-D-glutamyl-L-lysyl-D-alanyl-D-alanine(3-) + ditrans,octacis-undecaprenyl phosphate ⇌ undecaprenyldiphosphonato-N-acetylmuramoyl-L-alanyl-D-gamma-glutamyl-L-lysyl-D-alanyl-D-alanine + UMP(2-)  (intracellular)
   Genes: MetaCyc_GHW4_3716_MONOMER

857. MNXR21181_i
   4 H2O + 2 a peptidoglycan dimer (mycobacteria) ⇌ H(+) + a peptidoglycan with L,D cross-links (mycobacteria) + 4 D-alanine zwitterion + ω, mono-trans,octa-cis-decaprenyl diphosphate  (intracellular)

858. MNXR62278_i, EC 3.4.16.4
   H(+) + a peptidoglycan with D,D cross-link (S. aureus) + 4 D-alanine zwitterion + Undecaprenyl diphosphate ⇌ 2 a peptidoglycan dimer (S. aureus) + 3 H2O  (intracellular)
   Genes: MetaCyc_GHW4_755_MONOMER or MetaCyc_GHW4_3274_MONOMER

859. MNXR62347_i, EC 2.4.1.129
   H(+) + a peptidoglycan dimer (S. aureus) + Undecaprenyl diphosphate ⇌ 2 undecaprenyldiphospho-N-acetyl-(N-acetylglucosaminyl)muramoyl-L-alanyl-D-isoglutaminyl-(glycyl)5-L-lysyl-D-alanyl-D-alanine  (intracellular)
   Genes: MetaCyc_GHW4_976_MONOMER

860. MNXR19851_i, EC 3.4.16.4
   D-alanine zwitterion + a N-acetylglucosamine--N-acetylmuramyl-(tetrapeptide) pyrophosphoryl-undecaprenol ⇌ a lipid II + H2O  (intracellular)
   Genes: MetaCyc_GHW4_755_MONOMER or MetaCyc_GHW4_3274_MONOMER

861. MNXR62358_i, EC 3.4.16.4
   H(+) + a peptidoglycan with D,D cross-link (E. faecium) + 4 D-alanine zwitterion + Undecaprenyl diphosphate ⇌ 2 a peptidoglycan dimer (E. faeciums) + 3 H2O  (intracellular)
   Genes: MetaCyc_GHW4_755_MONOMER or MetaCyc_GHW4_3274_MONOMER

862. MNXR62357_i, EC 2.4.1.129
   H(+) + a peptidoglycan dimer (E. faeciums) + Undecaprenyl diphosphate ⇌ 2 N-acetylmuramoyl-L-alanyl-D-isoglutaminyl-N-(β-D-asparaginyl)-L-lysyl-D-alanyl-D-alanine-diphosphoundecaprenyl-N-acetylglucosamine  (intracellular)
   Genes: MetaCyc_GHW4_976_MONOMER

863. MNXR62348_i, EC 3.4.16.4
   a peptidoglycan dimer (meso-diaminopimelate containing) + 2 H2O ⇌ a peptidoglycan with D,D cross-links (meso-diaminopimelate containing) + 2 D-alanine zwitterion + Undecaprenyl diphosphate  (intracellular)
   Genes: MetaCyc_GHW4_755_MONOMER or MetaCyc_GHW4_3274_MONOMER

864. MNXR63920_i, EC 2.4.1.129
   H(+) + a peptidoglycan dimer (meso-diaminopimelate containing) + Undecaprenyl diphosphate ⇌ 2 N-acetylmuramoyl-L-alanyl-D-glutamyl-meso-2,6-diaminopimelyl-D-alanyl-D-alanine-diphosphoundecaprenyl-N-acetylglucosamine  (intracellular)
   Genes: MetaCyc_GHW4_976_MONOMER or MetaCyc_GHW4_1316_MONOMER

865. MNXR62355_i, EC 2.4.1.129
   H(+) + a peptidoglycan dimer (tetrapeptide) + Undecaprenyl diphosphate ⇌ 2 N-acetylmuramoyl-L-alanyl-D-isoglutaminyl-N-(β-D-asparaginyl)-L-lysyl-D-alanine-diphosphoundecaprenyl-N-acetylglucosamine  (intracellular)
   Genes: MetaCyc_GHW4_976_MONOMER

866. MNXR61525_i, EC 2.4.1.129
   undecaprenyldiphosphonato-N-acetyl-(N-acetylglucosaminyl)muramoyl-L-alanyl-gamma-D-glutamyl-L-lysyl-D-alanyl-D-alanine + peptidoglycan ⇌ peptidoglycan + Undecaprenyl diphosphate  (intracellular)
   Genes: MetaCyc_GHW4_976_MONOMER

867. MNXR24434_i, EC 3.1.3.12
   trehalose-trans-methoxy-mono-mycolate + phosphate ⇌ 6-O-trans-methoxy-mycolyl-trehalose-6-phosphate + H2O  (intracellular)
   Genes: MetaCyc_GHW4_1137_MONOMER

868. MNXR24433_i, EC 3.1.3.12
   trehalose-cis-methoxy-mono-mycolate + phosphate ⇌ 6-O-cis-methoxy-mycolyl-trehalose-6-phosphate + H2O  (intracellular)
   Genes: MetaCyc_GHW4_1137_MONOMER

869. MNXR24436_i, EC 3.1.3.12
   trehalose-trans-keto-mono-mycolate + phosphate ⇌ 6-O-trans-keto-mycolyl-trehalose-6-phosphate + H2O  (intracellular)
   Genes: MetaCyc_GHW4_1137_MONOMER

870. MNXR24432_i, EC 3.1.3.12
   alpha,alpha'-trehalose 6-mycolate + phosphate ⇌ 6-O-mycolyl-trehalose-6-phosphate + H2O  (intracellular)
   Genes: MetaCyc_GHW4_1137_MONOMER

871. MNXR24435_i, EC 3.1.3.12
   trehalose-cis-keto-mono-mycolate + phosphate ⇌ 6-O-cis-keto-mycolyl-trehalose-6-phosphate + H2O  (intracellular)
   Genes: MetaCyc_GHW4_1137_MONOMER

872. MNXR49579_i, EC 3.2.1.-
   H2O + xyloglucan ⇌ a xyloglucan cellotetraose  (intracellular)
   Genes: MetaCyc_GHW4_2565_MONOMER

873. MNXR24096_i, EC 1.14.13.105
   H(+) + 3-isopropenyl-6-oxoheptanoate ⇌ 7-hydroxy-4-isopropenyl-7-methyloxepan-2-one  (intracellular)

874. MNXR20792_i
   (S)-4,5-dihydroxypentane-2,3-dione ⇌ (2S,4S)-2-methyl-2,4-dihydroxydihydrofuran-3-one  (intracellular)

875. MNXR20794_i
   H2O + (2S,4S)-2-methyl-2,4-dihydroxydihydrofuran-3-one ⇌ (2S,4S)-2-methyl-2,3,3,4-tetrahydroxytetrahydrofuran  (intracellular)

876. MNXR61477_i, EC 3.8.1.10, 3.8.1.2
   H2O + an (S)-2-haloacid ⇌ (R)-2-hydroxyacid + halide  (intracellular)
   Genes: MetaCyc_GHW4_1470_MONOMER

877. MNXR56106_i
   H(+) + picolinate + H2O ⇌ 2-aminomuconic 6-semialdehyde  (intracellular)

878. MNXR63184_i
   2-acylglycerol ⇌ a monoacylglycerol  (intracellular)

879. MNXR20666_i, EC 3.1.3.48
   H2O + a protein-L-tyrosine phosphate ⇌ a [protein]-L-tyrosine + phosphate  (intracellular)
   Genes: MetaCyc_GHW4_2448_MONOMER or MetaCyc_GHW4_4284_MONOMER

880. MNXR62124_i
   (S)-4,5-dihydroxypentane-2,3-dione ⇌ (2R,4S)-2-methyl-2,4-dihydroxydihydrofuran-3-one  (intracellular)

881. MNXR62125_i
   H2O + (2R,4S)-2-methyl-2,4-dihydroxydihydrofuran-3-one ⇌ (2R,4S)-2-methyltetrahydrofuran-2,3,3,4-tetrol  (intracellular)

882. MNXR63002_i
   2-Hydroxy-2,4-pentadienoate ⇌ (3Z)-2-oxopent-3-enoate  (intracellular)

883. MNXR22022_i, EC 3.1.1.1
   H2O + benzyl-6-hydroxy-2-cyclohexene-on-oyl ⇌ H(+) + benzyl alcohol + 6-hydroxy-2-cyclohexen-one-carboxylate  (intracellular)
   Genes: MetaCyc_GHW4_1375_MONOMER or MetaCyc_GHW4_416_MONOMER or MetaCyc_GHW4_696_MONOMER or MetaCyc_GHW4_1036_MONOMER

884. MNXR22021_i, EC 3.1.1.1
   H2O + salicyl-6-hydroxy-2-cyclohexene-on-oyl ⇌ H(+) + salicyl alcohol + 6-hydroxy-2-cyclohexen-one-carboxylate  (intracellular)
   Genes: MetaCyc_GHW4_1375_MONOMER or MetaCyc_GHW4_416_MONOMER or MetaCyc_GHW4_696_MONOMER or MetaCyc_GHW4_1036_MONOMER

885. MNXR61714_i, EC 3.2.1.55
   H2O + a (1->5)-α-L-arabinan oligosaccharide ⇌ beta-L-arabinofuranose  (intracellular)
   Genes: MetaCyc_GHW4_3214_MONOMER

886. MNXR22398_i
   2,3-diketogulonate ⇌ 2-carboxy-L-xylonolactone  (intracellular)

887. MNXR22399_i
   H2O + 2-carboxy-L-xylonolactone ⇌ H(+) + 2-carboxy-L-threo-pentonate  (intracellular)

888. MNXR22400_i
   cyclic- 3,4-O-oxalyl-L-threonate ⇌ cyclic-2,3-O-oxalyl-L-threonate  (intracellular)

889. MNXR61929_i, EC 4.1.99.3
   cyclobutadipyrimidine ⇌ DNA-Adjacent-Pyrimidines  (intracellular)
   Genes: MetaCyc_GHW4_2924_MONOMER

890. MNXR24324_i, EC 3.1.13.1
   AMP + RNase II substrate with no poly-A tail ⇌ RNase II poly-A substrate mRNA  (intracellular)
   Genes: MetaCyc_GHW4_560_MONOMER or MetaCyc_GHW4_969_MONOMER or MetaCyc_GHW4_1579_MONOMER or MetaCyc_GHW4_1935_MONOMER or MetaCyc_GHW4_2800_MONOMER

891. MNXR63919_i
   3-trans,5-cis-tetradecadienoyl-CoA ⇌ 2-trans,5-cis-tetradecadienoyl-CoA  (intracellular)

892. MNXR24269_i
   H2O + 2-trans,5-cis-tetradecadienoyl-CoA ⇌ 3-hydroxy-5-cis-tetradecenoyl-CoA  (intracellular)

893. BIOMASS_REACTION
   glycine + L-tyrosine zwitterion + L-aspartate(1-) + L-lysinium(1+) + L-threonine zwitterion + L-isoleucine zwitterion + L-leucine zwitterion + L-valine zwitterion + L-argininium(1+) + L-asparagine zwitterion + glutamate(1-) + L-glutamine zwitterion + L-proline + L-histidine zwitterion + L-alanine zwitterion + L-serine + L-cysteine zwitterion + L-methionine zwitterion + L-phenylalanine + L-tryptophan zwitterion + AMP + GMP(3-) + CMP + UMP(2-) + dAMP + dGMP(2-) + dCMP(2-) + dTMP + glycogen + ATP → ADP + phosphate + biomass  (biomass)

894. MNXR22498_i, EC 3.2.1.15
   H2O + a homogalacturonan ⇌ a homogalacturonan  (intracellular)
   Genes: MetaCyc_GHW4_752_MONOMER or MetaCyc_GHW4_1948_MONOMER

895. MNXR19759_i, EC 3.2.1.26
   beta-D-fructofuranose + beta-D-glucose 6-phosphate(2-) ⇌ sucrose 6(F)-phosphate(2-) + H2O  (intracellular)
   Genes: MetaCyc_GHW4_856_MONOMER

896. MNXR63848_i, EC 3.2.1.26
   H2O + beta-D-fructofuranoside ⇌ beta-D-fructofuranose + beta-D-fructofuranoside  (intracellular)
   Genes: MetaCyc_GHW4_856_MONOMER

897. MNXR15570_i, EC 5.3.3.-
   2-oxohept-3-enedioate ⇌ 2-oxohept-3-enedioate  (intracellular)
   Genes: MetaCyc_GHW4_4368_MONOMER

898. MNXR24798_i, EC 2.7.8.12
   a prenyl-P-P-GlcNAc-ManNAc-P-Gro-(P-Gro)n + CDP-glycerol(2-) ⇌ a prenyl-P-P-GlcNAc-ManNAc-P-Gro-(P-Gro)n + CMP  (intracellular)
   Genes: MetaCyc_GHW4_4012_MONOMER

899. MNXR19591_i, EC 2.7.8.12
   CDP-glycerol(2-) + poly(glycerol phosphate) ⇌ CMP + poly(glycerol phosphate)  (intracellular)
   Genes: MetaCyc_GHW4_4012_MONOMER

900. MNXR20759_i, EC 5.3.2.5
   H(+) + 5-(methylsulfanyl)-2,3-dioxopentyl phosphate(2-) ⇌ 5-(methylsulfanyl)-2,3-dioxopentyl phosphate(2-)  (intracellular)
   Genes: MetaCyc_GHW4_2150_MONOMER

901. MNXR20651_i, EC 2.7.4.1
   ATP + long chain polyphosphate ⇌ long chain polyphosphate + ADP  (intracellular)
   Genes: MetaCyc_GHW4_3468_MONOMER

902. MNXR19827_i, EC 3.4.11.-, 3.4.11.2, 3.4.21.-
   polypeptide ⇌ 2 polypeptide  (intracellular)
   Genes: MetaCyc_GHW4_3098_MONOMER or MetaCyc_GHW4_1032_MONOMER